A KEGG organism pathway
Organism: Betaproteobacteria bacterium UKL13-2 (Prokaryotes > Bacteria > Betaproteobacteria > unclassified Betaproteobacteria) (part 4 of 7)
Genes are placed on KEGG's reference pathway by orthology. The organism may not use every step.

[Reaction sequence 48]
10) Glyoxylate <=> Glycine. Reaction R00588 (AEM42_08580), as in step 2 of reaction sequence 48.

[Reaction sequence 49]
1) L-Glutamine <=> Carbamoyl phosphate. 2 ATP + L-Glutamine + HCO3- + H2O <=> 2 ADP + Orthophosphate + L-Glutamate + Carbamoyl phosphate (R00575, EC 6.3.5.5). Catalysed by carbamoyl-phosphate synthase large subunit: carB (AEM42_05895); carbamoyl-phosphate synthase small subunit: AEM42_05890.
2) Carbamoyl phosphate <=> N-Carbamoyl-L-aspartate. Carbamoyl phosphate + L-Aspartate <=> Orthophosphate + N-Carbamoyl-L-aspartate (R01397, EC 2.1.3.2). Catalysed by aspartate carbamoyltransferase catalytic subunit: pyrB (AEM42_01005).
3) N-Carbamoyl-L-aspartate <=> (S)-Dihydroorotate. (S)-Dihydroorotate + H2O <=> N-Carbamoyl-L-aspartate (R01993, EC 3.5.2.3). Catalysed by dihydroorotase: AEM42_01000, AEM42_04580.
4) (S)-Dihydroorotate <=> Orotate. (S)-Dihydroorotate + Quinone <=> Orotate + Hydroquinone (R01868, EC 1.3.5.2). Catalysed by dihydroorotate dehydrogenase: AEM42_08950.
5) Orotate + 5-Phospho-alpha-D-ribose 1-diphosphate <=> Orotidine 5'-phosphate. Orotidine 5'-phosphate + Diphosphate <=> Orotate + 5-Phospho-alpha-D-ribose 1-diphosphate (R01870, EC 2.4.2.10). Catalysed by orotate phosphoribosyltransferase: pyrE (AEM42_01460).
6) Orotidine 5'-phosphate <=> UMP. Orotidine 5'-phosphate <=> UMP + CO2 (R00965, EC 4.1.1.23). Catalysed by orotidine-5'-phosphate decarboxylase: AEM42_09940.

[Reaction sequence 50 (genes listed for only part of it)]
1) L-Leucine <=> 4-Methyl-2-oxopentanoate. L-Leucine + 2-Oxoglutarate <=> 4-Methyl-2-oxopentanoate + L-Glutamate (R01090, EC 2.6.1.42). Catalysed by branched-chain amino acid aminotransferase: AEM42_11690.
2) 4-Methyl-2-oxopentanoate + Enzyme N6-(lipoyl)lysine => [Dihydrolipoyllysine-residue (2-methylpropanoyl)transferase] S-(3-methylbutanoyl)dihydrolipoyllysine. Reaction R07601 then R07602. No gene is listed for this step.
3) [Dihydrolipoyllysine-residue (2-methylpropanoyl)transferase] S-(3-methylbutanoyl)dihydrolipoyllysine <=> 3-Methylbutanoyl-CoA + Enzyme N6-(dihydrolipoyl)lysine. Reaction R04097. No gene is listed for this step.
4) Enzyme N6-(dihydrolipoyl)lysine <=> Enzyme N6-(lipoyl)lysine. Reaction R07618 (AEM42_06135, AEM42_07905), as in step 6 of reaction sequence 4.
5) From the product of step 3: 3-Methylbutanoyl-CoA <=> 3-Methylcrotonyl-CoA. 3-Methylbutanoyl-CoA + FAD <=> 3-Methylcrotonyl-CoA + FADH2 (R04095, EC 1.3.8.4, 1.3.8.7). Catalysed by acyl-CoA dehydrogenase: AEM42_09175; isovaleryl-CoA dehydrogenase: AEM42_09645.
6) 3-Methylcrotonyl-CoA <=> 3-Methylglutaconyl-CoA. ATP + 3-Methylcrotonyl-CoA + HCO3- <=> ADP + Orthophosphate + 3-Methylglutaconyl-CoA (R04138, EC 6.4.1.4). Catalysed by 3-methylcrotonyl-CoA carboxylase alpha subunit: AEM42_09600; 3-methylcrotonyl-CoA carboxylase beta subunit: AEM42_09620.
7) 3-Methylglutaconyl-CoA <=> (S)-3-Hydroxy-3-methylglutaryl-CoA. (S)-3-Hydroxy-3-methylglutaryl-CoA <=> 3-Methylglutaconyl-CoA + H2O (R02085, EC 4.2.1.18). Catalysed by methylglutaconyl-CoA hydratase: AEM42_09610.
8) (S)-3-Hydroxy-3-methylglutaryl-CoA <=> Acetoacetate. (S)-3-Hydroxy-3-methylglutaryl-CoA <=> Acetyl-CoA + Acetoacetate (R01360, EC 4.1.3.4). Catalysed by hydroxymethylglutaryl-CoA lyase: AEM42_02025.

[Reaction sequence 51 (genes listed for only part of it)]
1) Sulfur-carrier protein <=> Adenylyl-[sulfur-carrier protein]. Reaction R07459. No gene is listed for this step.
2) Adenylyl-[sulfur-carrier protein] <=> Thiocarboxy-[sulfur-carrier protein]. Reaction R07461. No gene is listed for this step.
3) New starting compound: L-Tyrosine <=> Iminoglycine. Reaction R10246. No gene is listed for this step.
4) 1-Deoxy-D-xylulose 5-phosphate + Iminoglycine + Thiocarboxy-[sulfur-carrier protein] <=> 2-[(2R,5Z)-2-Carboxy-4-methylthiazol-5(2H)-ylidene]ethyl phosphate. 1-Deoxy-D-xylulose 5-phosphate + Iminoglycine + Thiocarboxy-[sulfur-carrier protein] <=> 2-[(2R,5Z)-2-Carboxy-4-methylthiazol-5(2H)-ylidene]ethyl phosphate + Sulfur-carrier protein + 2 H2O (R10247, EC 2.8.1.10). Catalysed by thiazole synthase: AEM42_01225.
5) 2-[(2R,5Z)-2-Carboxy-4-methylthiazol-5(2H)-ylidene]ethyl phosphate <=> 2-(2-Carboxy-4-methylthiazol-5-yl)ethyl phosphate. Reaction R09977. No gene is listed for this step.
6) New starting compound: Aminoimidazole ribotide <=> 4-Amino-2-methyl-5-(phosphooxymethyl)pyrimidine. Aminoimidazole ribotide + S-Adenosyl-L-methionine <=> 4-Amino-2-methyl-5-(phosphooxymethyl)pyrimidine + 5'-Deoxyadenosine + L-Methionine + Formate + CO (R03472, EC 4.1.99.17). Catalysed by phosphomethylpyrimidine synthase: AEM42_00260.
7) 4-Amino-2-methyl-5-(phosphooxymethyl)pyrimidine <=> 4-Amino-5-hydroxymethyl-2-methylpyrimidine diphosphate. ATP + 4-Amino-2-methyl-5-(phosphooxymethyl)pyrimidine <=> ADP + 4-Amino-5-hydroxymethyl-2-methylpyrimidine diphosphate (R04509, EC 2.7.4.7). Catalysed by hydroxymethylpyrimidine/phosphomethylpyrimidine kinase: AEM42_01905.
8) 4-Amino-5-hydroxymethyl-2-methylpyrimidine diphosphate + 2-(2-Carboxy-4-methylthiazol-5-yl)ethyl phosphate <=> Thiamin monophosphate. 4-Amino-5-hydroxymethyl-2-methylpyrimidine diphosphate + 2-(2-Carboxy-4-methylthiazol-5-yl)ethyl phosphate <=> Thiamin monophosphate + Diphosphate + CO2 (R10712, EC 2.5.1.3). Catalysed by thiamine-phosphate pyrophosphorylase: AEM42_01900.
9) Thiamin monophosphate <=> Thiamin diphosphate. ATP + Thiamin monophosphate <=> ADP + Thiamin diphosphate (R00617, EC 2.7.4.16). Catalysed by thiamine-monophosphate kinase: AEM42_10925.

[Reaction sequence 52 (genes listed for only part of it)]
1) Chorismate <=> 4-Hydroxybenzoate. 4-Hydroxybenzoate + Pyruvate <=> Chorismate (R01302, EC 4.1.3.40). Catalysed by chorismate lyase: AEM42_00595.
2) 4-Hydroxybenzoate + all-trans-Polyprenyl diphosphate <=> 4-Hydroxy-3-polyprenylbenzoate. all-trans-Polyprenyl diphosphate + 4-Hydroxybenzoate <=> 4-Hydroxy-3-polyprenylbenzoate + Diphosphate (R05000, EC 2.5.1.39). Catalysed by 4-hydroxybenzoate polyprenyltransferase: AEM42_00665.
3) 4-Hydroxy-3-polyprenylbenzoate <=> 2-Polyprenylphenol. Reaction R04985. No gene is listed for this step.
4) 2-Polyprenylphenol <=> 2-Polyprenyl-6-hydroxyphenol. Reaction R08768. No gene is listed for this step.
5) 2-Polyprenyl-6-hydroxyphenol <=> 2-Polyprenyl-6-methoxyphenol. Reaction R08769. No gene is listed for this step.
6) 2-Polyprenyl-6-methoxyphenol <=> 2-Methoxy-6-all-trans-polyprenyl-1,4-benzoquinol. 2-Polyprenyl-6-methoxyphenol + Oxygen <=> 2-Methoxy-6-all-trans-polyprenyl-1,4-benzoquinol + H2O (R12658, EC 1.14.13.-). Catalysed by 2-octaprenyl-6-methoxyphenol hydroxylase: AEM42_14570.
7) 2-Methoxy-6-all-trans-polyprenyl-1,4-benzoquinol <=> 5-Methoxy-2-methyl-3-(all-trans-polyprenyl)benzene-1,4-diol. S-Adenosyl-L-methionine + 2-Methoxy-6-all-trans-polyprenyl-1,4-benzoquinol <=> S-Adenosyl-L-homocysteine + 5-Methoxy-2-methyl-3-(all-trans-polyprenyl)benzene-1,4-diol (R09737, EC 2.1.1.201). Catalysed by demethylmenaquinone methyltransferase / 2-methoxy-6-polyprenyl-1,4-benzoquinol methylase: AEM42_01825.
8) 5-Methoxy-2-methyl-3-(all-trans-polyprenyl)benzene-1,4-diol <=> 3-Demethylubiquinol. 5-Methoxy-2-methyl-3-(all-trans-polyprenyl)benzene-1,4-diol + Reduced acceptor + Oxygen <=> 3-Demethylubiquinol + Acceptor + H2O (R12067, EC 1.14.99.60). Catalysed by 3-demethoxyubiquinol 3-hydroxylase: AEM42_14500.
9) 3-Demethylubiquinol <=> Ubiquinol. Reaction R12657. No gene is listed for this step.

[Reaction sequence 53 (genes listed for only part of it)]
1) D-Erythrose 4-phosphate <=> 4-Phospho-D-erythronate. Reaction R01825. No gene is listed for this step.
2) 4-Phospho-D-erythronate <=> 2-Oxo-3-hydroxy-4-phosphobutanoate. Reaction R04210. No gene is listed for this step.
3) 2-Oxo-3-hydroxy-4-phosphobutanoate <=> O-Phospho-4-hydroxy-L-threonine. O-Phospho-4-hydroxy-L-threonine + 2-Oxoglutarate <=> 2-Oxo-3-hydroxy-4-phosphobutanoate + L-Glutamate (R05085, EC 2.6.1.52). Catalysed by phosphoserine aminotransferase: AEM42_09995.
4) O-Phospho-4-hydroxy-L-threonine <=> 2-Amino-3-oxo-4-phosphonooxybutyrate. O-Phospho-4-hydroxy-L-threonine + NAD+ <=> 2-Amino-3-oxo-4-phosphonooxybutyrate + NADH + H+ (R05681, EC 1.1.1.262). Catalysed by 4-hydroxythreonine-4-phosphate dehydrogenase: AEM42_14600.
5) 2-Amino-3-oxo-4-phosphonooxybutyrate <=> 3-Amino-2-oxopropyl phosphate. 2-Amino-3-oxo-4-phosphonooxybutyrate <=> 3-Amino-2-oxopropyl phosphate + CO2 (R07406, EC 1.1.1.262). Catalysed by 4-hydroxythreonine-4-phosphate dehydrogenase: AEM42_14600.
6) 3-Amino-2-oxopropyl phosphate <=> Pyridoxine phosphate. 3-Amino-2-oxopropyl phosphate + 1-Deoxy-D-xylulose 5-phosphate <=> Pyridoxine phosphate + Orthophosphate + 2 H2O (R05838, EC 2.6.99.2). Catalysed by pyridoxine 5-phosphate synthase: AEM42_10615.
7) Pyridoxine phosphate <=> Pyridoxal phosphate. Pyridoxine phosphate + Oxygen <=> Hydrogen peroxide + Pyridoxal phosphate (R00278, EC 1.4.3.5). Catalysed by pyridoxamine 5'-phosphate oxidase: AEM42_09395, AEM42_10525.

[Reaction sequence 54 (genes listed for only part of it)]
1) L-Glutamate <=> N-Acetyl-L-glutamate. Acetyl-CoA + L-Glutamate <=> CoA + N-Acetyl-L-glutamate (R00259, EC 2.3.1.1). Catalysed by glutamate N-acetyltransferase / amino-acid N-acetyltransferase: argJ (AEM42_13935); amino-acid N-acetyltransferase: AEM42_00735.
2) N-Acetyl-L-glutamate <=> N-Acetyl-L-glutamate 5-phosphate. Reaction R02649. No gene is listed for this step.
3) N-Acetyl-L-glutamate 5-phosphate <=> N-Acetyl-L-glutamate 5-semialdehyde. N-Acetyl-L-glutamate 5-semialdehyde + Orthophosphate + NADP+ <=> N-Acetyl-L-glutamate 5-phosphate + NADPH + H+ (R03443, EC 1.2.1.38). Catalysed by N-acetyl-gamma-glutamyl-phosphate reductase: AEM42_00960.
4) N-Acetyl-L-glutamate 5-semialdehyde <=> N-Acetylornithine. N-Acetylornithine + 2-Oxoglutarate <=> N-Acetyl-L-glutamate 5-semialdehyde + L-Glutamate (R02283, EC 2.6.1.11). Catalysed by acetylornithine/N-succinyldiaminopimelate aminotransferase: AEM42_14825.
5) N-Acetylornithine + Carbamoyl phosphate <=> N-Acetyl-L-citrulline. Reaction R07245. No gene is listed for this step.
6) N-Acetyl-L-citrulline <=> L-Citrulline. Reaction R09107. No gene is listed for this step.
7) L-Citrulline + L-Aspartate <=> N-(L-Arginino)succinate. Reaction R01954 (AEM42_14795), as in step 2 of reaction sequence 37.
8) N-(L-Arginino)succinate <=> L-Arginine + Fumarate. Reaction R01086 (AEM42_01690), as in step 3 of reaction sequence 37.

[Reaction sequence 55 (genes listed for only part of it)]
1) L-Tryptophan <=> L-Formylkynurenine. L-Tryptophan + Oxygen <=> L-Formylkynurenine (R00678, EC 1.13.11.11). Catalysed by tryptophan 2,3-dioxygenase: AEM42_02520.
2) L-Formylkynurenine <=> L-Kynurenine. Reaction R01959. No gene is listed for this step.
3) L-Kynurenine <=> 3-Hydroxy-L-kynurenine. Reaction R01960. No gene is listed for this step.
4) 3-Hydroxy-L-kynurenine <=> 3-Hydroxyanthranilate. 3-Hydroxy-L-kynurenine + H2O <=> 3-Hydroxyanthranilate + L-Alanine (R02668, EC 3.7.1.3). Catalysed by kynureninase: AEM42_13620.
5) 3-Hydroxyanthranilate <=> 2-Amino-3-carboxymuconate semialdehyde. Reaction R02665. No gene is listed for this step.
6) 2-Amino-3-carboxymuconate semialdehyde <=> Quinolinate. Quinolinate + H2O <=> 2-Amino-3-carboxymuconate semialdehyde (R04293). Non-enzymatic.
7) Quinolinate <=> Nicotinate D-ribonucleotide. Reaction R03348 (AEM42_09820), as in step 3 of reaction sequence 22.
8) Nicotinate D-ribonucleotide <=> Deamino-NAD+. Reaction R03005 (AEM42_02200), as in step 4 of reaction sequence 22.
9) Deamino-NAD+ <=> NAD+. Reaction R00257 (AEM42_09370), as in step 5 of reaction sequence 22.

[Reaction sequence 56 (genes listed for only part of it)]
1) Sedoheptulose 7-phosphate <=> D-glycero-beta-D-manno-Heptose 7-phosphate (R05645, EC 5.3.1.28). Catalysed by D-sedoheptulose 7-phosphate isomerase: AEM42_07865.
2) D-glycero-beta-D-manno-Heptose 7-phosphate <=> D-glycero-beta-D-manno-Heptose 1,7-bisphosphate. Reaction R05646. No gene is listed for this step.
3) D-glycero-beta-D-manno-Heptose 1,7-bisphosphate <=> D-glycero-beta-D-manno-Heptose 1-phosphate. D-glycero-beta-D-manno-Heptose 1,7-bisphosphate + H2O <=> D-glycero-beta-D-manno-Heptose 1-phosphate + Orthophosphate (R05647, EC 3.1.3.82). Catalysed by D-glycero-D-manno-heptose 1,7-bisphosphate phosphatase: AEM42_14625.
4) D-glycero-beta-D-manno-Heptose 1-phosphate <=> ADP-D-glycero-beta-D-manno-heptose. ATP + D-glycero-beta-D-manno-Heptose 1-phosphate <=> Diphosphate + ADP-D-glycero-beta-D-manno-heptose (R05644, EC 2.7.7.70). Catalysed by D-glycero-beta-D-manno-heptose 1-phosphate adenylyltransferase: AEM42_04505.
5) ADP-D-glycero-beta-D-manno-heptose <=> ADP-L-glycero-beta-D-manno-heptose (R05176, EC 5.1.3.20). Catalysed by ADP-L-glycero-D-manno-heptose 6-epimerase: AEM42_09925.

[Reaction sequence 57 (genes listed for only part of it)]
1) L-Tyrosine <=> 3-(4-Hydroxyphenyl)pyruvate. L-Tyrosine + 2-Oxoglutarate <=> 3-(4-Hydroxyphenyl)pyruvate + L-Glutamate (R00734, EC 2.6.1.1, 2.6.1.9). Catalysed by aspartate aminotransferase: AEM42_08550; histidinol-phosphate aminotransferase: AEM42_03605, AEM42_09980.
2) 3-(4-Hydroxyphenyl)pyruvate <=> Homogentisate. 3-(4-Hydroxyphenyl)pyruvate + Oxygen <=> Homogentisate + CO2 (R02521, EC 1.13.11.27). Catalysed by 4-hydroxyphenylpyruvate dioxygenase: AEM42_13010.
3) Homogentisate <=> 4-Maleylacetoacetate. Homogentisate + Oxygen <=> 4-Maleylacetoacetate (R02519, EC 1.13.11.5). Catalysed by homogentisate 1,2-dioxygenase: AEM42_13015.
4) 4-Maleylacetoacetate <=> 4-Fumarylacetoacetate. Reaction R03181. No gene is listed for this step.
5) 4-Fumarylacetoacetate <=> Acetoacetate + Fumarate. Acetoacetate + Fumarate <=> 4-Fumarylacetoacetate + H2O (R01364, EC 3.7.1.2). Catalysed by fumarylacetoacetate (FAA) hydrolase: AEM42_13020.

[Reaction sequence 58 (genes listed for only part of it)]
1) L-Valine <=> 3-Methyl-2-oxobutanoic acid. Reaction R01214 (AEM42_11690), as in step 5 of reaction sequence 5.
2) 3-Methyl-2-oxobutanoic acid <=> 2-Dehydropantoate. 5,10-Methylenetetrahydrofolate + 3-Methyl-2-oxobutanoic acid + H2O <=> Tetrahydrofolate + 2-Dehydropantoate (R01226, EC 2.1.2.11). Catalysed by 3-methyl-2-oxobutanoate hydroxymethyltransferase: AEM42_04840.
3) 2-Dehydropantoate <=> (R)-Pantoate. (R)-Pantoate + NADP+ <=> 2-Dehydropantoate + NADPH + H+ (R02472, EC 1.1.1.169). Catalysed by 2-dehydropantoate 2-reductase: AEM42_14700.
4) New starting compound: L-Aspartate <=> beta-Alanine. Reaction R00489. No gene is listed for this step.
5) (R)-Pantoate + beta-Alanine <=> Pantothenate. ATP + (R)-Pantoate + beta-Alanine <=> AMP + Diphosphate + Pantothenate (R02473, EC 6.3.2.1). Catalysed by pantoate--beta-alanine ligase: AEM42_04845.

[Reaction sequence 59 (genes listed for only part of it)]
1) L-Arginine <=> N2-Succinyl-L-arginine. Succinyl-CoA + L-Arginine <=> CoA + N2-Succinyl-L-arginine (R00832, EC 2.3.1.109). Catalysed by arginine N-succinyltransferase: AEM42_05350.
2) N2-Succinyl-L-arginine <=> N2-Succinyl-L-ornithine. N2-Succinyl-L-arginine + 2 H2O <=> N2-Succinyl-L-ornithine + CO2 + 2 Ammonia (R04189, EC 3.5.3.23). Catalysed by succinylarginine dihydrolase: AEM42_05360.
3) N2-Succinyl-L-ornithine <=> N-Succinyl-L-glutamate 5-semialdehyde. N2-Succinyl-L-ornithine + 2-Oxoglutarate <=> N-Succinyl-L-glutamate 5-semialdehyde + L-Glutamate (R04217, EC 2.6.1.81). Catalysed by succinylornithine aminotransferase: AEM42_05345.
4) N-Succinyl-L-glutamate 5-semialdehyde <=> N-Succinyl-L-glutamate. N-Succinyl-L-glutamate 5-semialdehyde + NAD+ + H2O <=> N-Succinyl-L-glutamate + NADH + H+ (R05049, EC 1.2.1.71). Catalysed by succinylglutamic semialdehyde dehydrogenase: astD (AEM42_05355).
5) N-Succinyl-L-glutamate <=> L-Glutamate. Reaction R00411. No gene is listed for this step.

[Reaction sequence 60 (genes listed for only part of it)]
1) AMP <=> IMP. Reaction R00181. No gene is listed for this step.
2) IMP <=> Inosine. IMP + H2O <=> Inosine + Orthophosphate (R01126, EC 3.1.3.5). Catalysed by 5'/3'-nucleotidase: AEM42_09140.
3) From the substrate of step 1: AMP <=> Adenosine. AMP + H2O <=> Adenosine + Orthophosphate (R00183, EC 3.1.3.5). Catalysed by 5'/3'-nucleotidase: AEM42_09140.
4) Adenosine <=> Inosine. Adenosine + H2O <=> Inosine + Ammonia (R01560, EC 3.5.4.4). Catalysed by purine-nucleoside/S-methyl-5'-thioadenosine phosphorylase / adenosine deaminase: AEM42_09685.
5) Inosine <=> Hypoxanthine. Inosine + Orthophosphate <=> Hypoxanthine + alpha-D-Ribose 1-phosphate (R01863, EC 2.4.2.1). Catalysed by purine-nucleoside/S-methyl-5'-thioadenosine phosphorylase / adenosine deaminase: AEM42_09685.
6) Hypoxanthine <=> Xanthine. Reaction R01768 or R01769. No gene is listed for this step.
7) Xanthine <=> Urate. Reaction R02103 or R02107. No gene is listed for this step.

[Reaction sequence 61]
1) Chorismate <=> Prephenate (R01715, EC 5.4.99.5). Catalysed by chorismate mutase / prephenate dehydratase: AEM42_09985.
2) Prephenate <=> 3-(4-Hydroxyphenyl)pyruvate. Prephenate + NAD+ <=> 3-(4-Hydroxyphenyl)pyruvate + CO2 + NADH + H+ (R01728, EC 1.3.1.12). Catalysed by prephenate dehydrogenase: AEM42_09975.
3) 3-(4-Hydroxyphenyl)pyruvate <=> L-Tyrosine. Reaction R00734 (AEM42_08550, AEM42_03605, AEM42_09980), as in step 1 of reaction sequence 57.

[Reaction sequence 62 (genes listed for only part of it)]
1) L-Glutamate <=> 4-Aminobutanoate. Reaction R00261. No gene is listed for this step.
2) 4-Aminobutanoate <=> Succinate semialdehyde. 4-Aminobutanoate + 2-Oxoglutarate <=> Succinate semialdehyde + L-Glutamate (R01648, EC 2.6.1.19). Catalysed by 4-aminobutyrate aminotransferase / (S)-3-amino-2-methylpropionate transaminase / 5-aminovalerate transaminase: AEM42_01370.
3) Succinate semialdehyde <=> Succinate. Succinate semialdehyde + NAD+ + H2O <=> Succinate + NADH + H+ (R00713, EC 1.2.1.16). Catalysed by succinate-semialdehyde dehydrogenase / glutarate-semialdehyde dehydrogenase: AEM42_01375. Alternatively: Succinate semialdehyde + NADP+ + H2O <=> Succinate + NADPH + H+ (R00714, EC 1.2.1.16, 1.2.1.79). Catalysed by succinate-semialdehyde dehydrogenase / glutarate-semialdehyde dehydrogenase: AEM42_01375.

[Reaction sequence 63]
1) Dimethylallyl diphosphate + Isopentenyl diphosphate <=> Geranyl diphosphate. Dimethylallyl diphosphate + Isopentenyl diphosphate <=> Diphosphate + Geranyl diphosphate (R01658, EC 2.5.1.1). Catalysed by farnesyl diphosphate synthase: AEM42_15390; geranylgeranyl diphosphate synthase, type II: AEM42_07460.
2) Geranyl diphosphate + Isopentenyl diphosphate <=> trans,trans-Farnesyl diphosphate. Geranyl diphosphate + Isopentenyl diphosphate <=> Diphosphate + trans,trans-Farnesyl diphosphate (R02003, EC 2.5.1.10). Catalysed by farnesyl diphosphate synthase: AEM42_15390; geranylgeranyl diphosphate synthase, type II: AEM42_07460.
3) trans,trans-Farnesyl diphosphate + Isopentenyl diphosphate <=> Geranylgeranyl diphosphate. trans,trans-Farnesyl diphosphate + Isopentenyl diphosphate <=> Diphosphate + Geranylgeranyl diphosphate (R02061, EC 2.5.1.29). Catalysed by geranylgeranyl diphosphate synthase, type II: AEM42_07460.

[Reaction sequence 64 (genes listed for only part of it)]
1) L-Methionine <=> S-Adenosyl-L-methionine. Orthophosphate + Diphosphate + S-Adenosyl-L-methionine <=> ATP + L-Methionine + H2O (R00177, EC 2.5.1.6). Catalysed by S-adenosylmethionine synthetase: AEM42_13780.
2) S-Adenosyl-L-methionine <=> S-Adenosyl-L-homocysteine. S-Adenosyl-L-methionine + DNA cytosine <=> S-Adenosyl-L-homocysteine + 5-Methylcytosine in DNA (R04858, EC 2.1.1.37). Catalysed by DNA (cytosine-5)-methyltransferase 1: AEM42_00990.
3) S-Adenosyl-L-homocysteine <=> L-Homocysteine. S-Adenosyl-L-homocysteine + H2O <=> Adenosine + L-Homocysteine (R00192, EC 3.13.2.1). Catalysed by adenosylhomocysteinase: AEM42_13775.
4) L-Serine + L-Homocysteine <=> L-Cystathionine. Reaction R01290. No gene is listed for this step.

[Reaction sequence 65 (genes listed for only part of it)]
1) IMP <=> Xanthosine 5'-phosphate. IMP + NAD+ + H2O <=> Xanthosine 5'-phosphate + NADH + H+ (R01130, EC 1.1.1.205). Catalysed by IMP dehydrogenase: AEM42_12955.
2) Xanthosine 5'-phosphate <=> GMP. Reaction R01230 or R01231. No gene is listed for this step.
3) GMP <=> GDP. ATP + GMP <=> ADP + GDP (R00332, EC 2.7.4.8). Catalysed by guanylate kinase: AEM42_01065.
4) GDP <=> GTP. ATP + GDP <=> ADP + GTP (R00330, EC 2.7.4.6). Catalysed by nucleoside-diphosphate kinase: AEM42_06805.

[Reaction sequence 66 (genes listed for only part of it)]
1) L-Arginine <=> Agmatine. L-Arginine <=> Agmatine + CO2 (R00566, EC 4.1.1.19). Catalysed by arginine decarboxylase: AEM42_07635.
2) Agmatine <=> Putrescine. Reaction R01157. No gene is listed for this step.
3) New starting compound: S-Adenosyl-L-methionine <=> S-Adenosylmethioninamine. S-Adenosyl-L-methionine + H+ <=> S-Adenosylmethioninamine + CO2 (R00178, EC 4.1.1.50). Catalysed by S-adenosylmethionine decarboxylase: AEM42_00770.
4) S-Adenosylmethioninamine + Putrescine <=> Spermidine. S-Adenosylmethioninamine + Putrescine <=> 5'-Methylthioadenosine + Spermidine (R01920, EC 2.5.1.16). Catalysed by spermidine synthase: AEM42_00765, AEM42_01300.

[Reaction sequence 67 (genes listed for only part of it)]
1) beta-D-Glucose 6-phosphate <=> D-Glucono-1,5-lactone 6-phosphate. Reaction R02736 (AEM42_03040), as in step 1 of reaction sequence 46.
2) D-Glucono-1,5-lactone 6-phosphate <=> 6-Phospho-D-gluconate. Reaction R02035. No gene is listed for this step.
3) 6-Phospho-D-gluconate <=> 2-Dehydro-3-deoxy-6-phospho-D-gluconate. 6-Phospho-D-gluconate <=> 2-Dehydro-3-deoxy-6-phospho-D-gluconate + H2O (R02036, EC 4.2.1.12). Catalysed by phosphogluconate dehydratase: AEM42_03050.
4) 2-Dehydro-3-deoxy-6-phospho-D-gluconate <=> D-Glyceraldehyde 3-phosphate + Pyruvate (R05605, EC 4.1.2.14). Catalysed by 2-dehydro-3-deoxyphosphogluconate aldolase / (4S)-4-hydroxy-2-oxoglutarate aldolase: AEM42_03045.

[Reaction sequence 68 (genes listed for only part of it)]
1) Pantothenate <=> D-4'-Phosphopantothenate. Reaction R03018. No gene is listed for this step.
2) D-4'-Phosphopantothenate <=> (R)-4'-Phosphopantothenoyl-L-cysteine. CTP + D-4'-Phosphopantothenate + L-Cysteine <=> CMP + Diphosphate + (R)-4'-Phosphopantothenoyl-L-cysteine (R04231, EC 6.3.2.5). Catalysed by phosphopantothenate---cysteine ligase (CTP): AEM42_04830.
3) (R)-4'-Phosphopantothenoyl-L-cysteine <=> Pantetheine 4'-phosphate. (R)-4'-Phosphopantothenoyl-L-cysteine <=> Pantetheine 4'-phosphate + CO2 (R03269, EC 4.1.1.36). Catalysed by phosphopantothenoylcysteine decarboxylase: AEM42_04825.
4) Pantetheine 4'-phosphate <=> Dephospho-CoA. ATP + Pantetheine 4'-phosphate <=> Diphosphate + Dephospho-CoA (R03035, EC 2.7.7.3). Catalysed by pantetheine-phosphate adenylyltransferase: AEM42_03845.
5) Dephospho-CoA <=> CoA. ATP + Dephospho-CoA <=> ADP + CoA (R00130, EC 2.7.1.24). Catalysed by dephospho-CoA kinase: AEM42_02750.

[Reaction sequence 69 (genes listed for only part of it)]
1) Pyruvate <=> (R)-2-Methylmalate. Reaction R07399. No gene is listed for this step.
2) (R)-2-Methylmalate <=> 2-Methylmaleate. (R)-2-Methylmalate <=> 2-Methylmaleate + H2O (R03896, EC 4.2.1.35). Catalysed by 3-isopropylmalate/(R)-2-methylmalate dehydratase large subunit: AEM42_06235, AEM42_06390; 3-isopropylmalate/(R)-2-methylmalate dehydratase small subunit: AEM42_06240, AEM42_06395.
3) 2-Methylmaleate <=> D-erythro-3-Methylmalate. 2-Methylmaleate + H2O <=> D-erythro-3-Methylmalate (R03898, EC 4.2.1.35). Catalysed by 3-isopropylmalate/(R)-2-methylmalate dehydratase large subunit: AEM42_06235, AEM42_06390; 3-isopropylmalate/(R)-2-methylmalate dehydratase small subunit: AEM42_06240, AEM42_06395.
4) D-erythro-3-Methylmalate <=> 2-Oxobutanoate. 2-Oxobutanoate + CO2 + NADH + H+ <=> D-erythro-3-Methylmalate + NAD+ (R00994, EC 1.1.1.85). Catalysed by 3-isopropylmalate dehydrogenase: AEM42_06245.

[Reaction sequence 70 (genes listed for only part of it)]
1) UDP-glucose <=> UDP-glucuronate. Reaction R00286 (AEM42_09935), as in step 1 of reaction sequence 40.
2) UDP-glucuronate <=> UDP-L-Ara4O. Reaction R07658. No gene is listed for this step.
3) UDP-L-Ara4O <=> UDP-L-Ara4N. Reaction R07659. No gene is listed for this step.
4) UDP-L-Ara4N <=> UDP-L-Ara4FN. Reaction R07660. No gene is listed for this step.
5) UDP-L-Ara4FN <=> Undecaprenyl phosphate alpha-L-Ara4FN. UDP-L-Ara4FN + di-trans,poly-cis-Undecaprenyl phosphate <=> Undecaprenyl phosphate alpha-L-Ara4FN + UDP (R07661, EC 2.4.2.53). Catalysed by undecaprenyl-phosphate 4-deoxy-4-formamido-L-arabinose transferase: AEM42_09095.
6) Undecaprenyl phosphate alpha-L-Ara4FN <=> Undecaprenyl phosphate alpha-L-Ara4N. Undecaprenyl phosphate alpha-L-Ara4FN + H2O <=> Undecaprenyl phosphate alpha-L-Ara4N + Formate (R07662, EC 3.5.1.-). Catalysed by undecaprenyl phosphate-alpha-L-ara4FN deformylase: AEM42_07695.

[Reaction sequence 71 (genes listed for only part of it)]
1) D-Glucose 1-phosphate <=> dTDP-glucose. dTTP + D-Glucose 1-phosphate <=> Diphosphate + dTDP-glucose (R02328, EC 2.7.7.24). Catalysed by glucose-1-phosphate thymidylyltransferase: AEM42_00305.
2) dTDP-glucose <=> dTDP-4-oxo-6-deoxy-D-glucose. dTDP-glucose <=> dTDP-4-oxo-6-deoxy-D-glucose + H2O (R06513, EC 4.2.1.46). Catalysed by dTDP-glucose 4,6-dehydratase: AEM42_00300.
3) dTDP-4-oxo-6-deoxy-D-glucose <=> dTDP-4-dehydro-beta-L-rhamnose (R06514, EC 5.1.3.13). Catalysed by dTDP-4-dehydrorhamnose 3,5-epimerase: AEM42_00310.
4) dTDP-4-dehydro-beta-L-rhamnose <=> dTDP-L-rhamnose. Reaction R02777. No gene is listed for this step.

[Reaction sequence 72 (genes listed for only part of it)]
1) 5-(2-Hydroxyethyl)-4-methylthiazole <=> 4-Methyl-5-(2-phosphooxyethyl)thiazole. Reaction R04448. No gene is listed for this step.
2) New starting compound: 4-Amino-5-hydroxymethyl-2-methylpyrimidine <=> 4-Amino-2-methyl-5-(phosphooxymethyl)pyrimidine. ATP + 4-Amino-5-hydroxymethyl-2-methylpyrimidine <=> ADP + 4-Amino-2-methyl-5-(phosphooxymethyl)pyrimidine (R03471, EC 2.7.1.49). Catalysed by hydroxymethylpyrimidine/phosphomethylpyrimidine kinase: AEM42_01905.
3) 4-Amino-2-methyl-5-(phosphooxymethyl)pyrimidine <=> 4-Amino-5-hydroxymethyl-2-methylpyrimidine diphosphate. Reaction R04509 (AEM42_01905), as in step 7 of reaction sequence 51.
4) 4-Amino-5-hydroxymethyl-2-methylpyrimidine diphosphate + 4-Methyl-5-(2-phosphooxyethyl)thiazole <=> Thiamin monophosphate. 4-Amino-5-hydroxymethyl-2-methylpyrimidine diphosphate + 4-Methyl-5-(2-phosphooxyethyl)thiazole <=> Diphosphate + Thiamin monophosphate (R03223, EC 2.5.1.3). Catalysed by thiamine-phosphate pyrophosphorylase: AEM42_01900.

[Reaction sequence 73 (genes listed for only part of it)]
1) 3-Phospho-D-glycerate <=> 3-Phosphonooxypyruvate. Reaction R01513. No gene is listed for this step.
2) 3-Phosphonooxypyruvate <=> O-Phospho-L-serine. O-Phospho-L-serine + 2-Oxoglutarate <=> 3-Phosphonooxypyruvate + L-Glutamate (R04173, EC 2.6.1.52). Catalysed by phosphoserine aminotransferase: AEM42_09995.
3) O-Phospho-L-serine <=> L-Serine. O-Phospho-L-serine + H2O <=> L-Serine + Orthophosphate (R00582, EC 3.1.3.3). Catalysed by phosphoserine phosphatase: AEM42_13185.

[Reaction sequence 74 (genes listed for only part of it)]
1) Putrescine <=> N-Acetylputrescine. Reaction R01156. No gene is listed for this step.
2) N-Acetylputrescine <=> N4-Acetylaminobutanal. N-Acetylputrescine + H2O + Oxygen <=> N4-Acetylaminobutanal + Ammonia + Hydrogen peroxide (R04025, EC 1.4.3.4). Catalysed by monoamine oxidase: AEM42_06505.
3) N4-Acetylaminobutanal <=> 4-Acetamidobutanoate. N4-Acetylaminobutanal + NAD+ + H2O <=> 4-Acetamidobutanoate + NADH + H+ (R05050, EC 1.2.1.3). Catalysed by aldehyde dehydrogenase (NAD+): AEM42_10800.
4) 4-Acetamidobutanoate <=> 4-Aminobutanoate. Reaction R01987. No gene is listed for this step.

[Reaction sequence 75 (genes listed for only part of it)]
1) GMP <=> Guanosine. GMP + H2O <=> Guanosine + Orthophosphate (R01227, EC 3.1.3.5). Catalysed by 5'/3'-nucleotidase: AEM42_09140.
2) Guanosine <=> Guanine. Guanosine + Orthophosphate <=> Guanine + alpha-D-Ribose 1-phosphate (R02147, EC 2.4.2.1). Catalysed by purine-nucleoside/S-methyl-5'-thioadenosine phosphorylase / adenosine deaminase: AEM42_09685.
3) Guanine <=> Xanthine. Reaction R01676. No gene is listed for this step.
4) Xanthine <=> Urate. Reaction R02103 or R02107. No gene is listed for this step.

[Reaction sequence 76 (genes listed for only part of it)]
1) Sedoheptulose 7-phosphate <=> D-glycero-alpha-D-manno-Heptose 7-phosphate (R09769, EC 5.3.1.28). Catalysed by D-sedoheptulose 7-phosphate isomerase: AEM42_07865.
2) D-glycero-alpha-D-manno-Heptose 7-phosphate <=> D-glycero-alpha-D-manno-Heptose 1,7-bisphosphate. Reaction R09770. No gene is listed for this step.
3) D-glycero-alpha-D-manno-Heptose 1,7-bisphosphate <=> D-glycero-alpha-D-manno-Heptose 1-phosphate. D-glycero-alpha-D-manno-Heptose 1,7-bisphosphate + H2O <=> D-glycero-alpha-D-manno-Heptose 1-phosphate + Orthophosphate (R09771, EC 3.1.3.83). Catalysed by D-glycero-D-manno-heptose 1,7-bisphosphate phosphatase: AEM42_14625.
4) D-glycero-alpha-D-manno-Heptose 1-phosphate <=> GDP-D-glycero-alpha-D-manno-heptose. Reaction R09772. No gene is listed for this step.

[Further reactions]
- 3-Hydroxypropionyl-CoA <=> Propenoyl-CoA. 3-Hydroxypropionyl-CoA <=> Propenoyl-CoA + H2O (R03045, EC 4.2.1.17). Catalysed by 3-hydroxyacyl-CoA dehydrogenase / enoyl-CoA hydratase / 3-hydroxybutyryl-CoA epimerase: AEM42_14450.
- Propenoyl-CoA <=> Propanoyl-CoA. Propanoyl-CoA + NADP+ <=> Propenoyl-CoA + NADPH + H+ (R00919, EC 1.3.1.-). Catalysed by acrylyl-CoA reductase (NADPH): AEM42_06145.
- L-erythro-3-Methylmalyl-CoA <=> 2-Methylfumaryl-CoA. L-erythro-3-Methylmalyl-CoA <=> 2-Methylfumaryl-CoA + H2O (R05076, EC 4.2.1.148). Catalysed by 2-methylfumaryl-CoA hydratase: AEM42_12675.
- (3S)-Citramalyl-CoA <=> Acetyl-CoA + Pyruvate (R00237, EC 4.1.3.25). Catalysed by (S)-citramalyl-CoA lyase: AEM42_06470.
- 3-Oxo-OPC8-CoA <=> OPC6-CoA. OPC6-CoA + Acetyl-CoA <=> CoA + 3-Oxo-OPC8-CoA (R07891, EC 2.3.1.16). Catalysed by acetyl-CoA acyltransferase: AEM42_14425.

Name of this pathway: Metabolic pathways - Betaproteobacteria bacterium UKL13-2
KEGG pathway beb01100
